Vitamin B6 metabolism - Acinetobacter sp. C32I
KEGG pathway accx00750
Organism: Acinetobacter sp. C32I
Genes are placed on KEGG's reference pathway by orthology. The organism may not use every step.
Only part of this genome's gene assignments is listed here.
Class: Metabolism > Metabolism of cofactors and vitamins

## Reactions
- O-Phospho-4-hydroxy-L-threonine => 2-Amino-3-oxo-4-phosphonooxybutyrate. O-Phospho-4-hydroxy-L-threonine + NAD+ <=> 2-Amino-3-oxo-4-phosphonooxybutyrate + NADH + H+ (R05681, EC 1.1.1.262). Catalysed by 4-hydroxythreonine-4-phosphate dehydrogenase: pdxA (NDN13_17265).
- 2-Amino-3-oxo-4-phosphonooxybutyrate => 3-Amino-2-oxopropyl phosphate. 2-Amino-3-oxo-4-phosphonooxybutyrate <=> 3-Amino-2-oxopropyl phosphate + CO2 (R07406, EC 1.1.1.262). Catalysed by 4-hydroxythreonine-4-phosphate dehydrogenase: pdxA.
